Butanoate metabolism in Clostridiales bacterium
Subsystem of . (ModelSEED/MicrobiomeNotebooks), a genome-scale metabolic model of Clostridiales bacterium. It holds 4 reactions and 5 genes.
The model file names no subsystems; reactions are grouped by the subsystem or pathway that their identifiers have in BiGG, VMH, KEGG or MetaCyc, so a group may be only a fragment of its pathway.

1. rxn02527, EC 1.1.1.-
   NADH + H+ + Butanal => NAD + n-Butanol  (cytosol)
   Genes: JCPJNN_16720

2. Acetoacetate:CoA ligase (AMP-forming), EC 6.2.1.16
   ATP + CoA + Acetoacetate => PPi + AMP + H+ + Acetoacetyl-CoA  (cytosol)
   Genes: JCPJNN_18655 or JCPJNN_20450

3. butanoyl-CoA:phosphate butanoyltransferase, EC 2.3.1.19
   Phosphate + Butyryl-CoA => CoA + Butanoylphosphate  (cytosol)
   Genes: JCPJNN_22265

4. ATP:butanoate 1-phosphotransferase, EC 2.7.2.7
   ADP + Butanoylphosphate => ATP + Butyrate  (cytosol)
   Genes: JCPJNN_22260

Genes: JCPJNN_16720, JCPJNN_18655, JCPJNN_20450, JCPJNN_22265, JCPJNN_22260